One carbon pool by folate in an organism or community that the file does not name
Subsystem of SRR9274662.asm1 (Gibbons-Lab/2021_microbiome_course_data), a genome-scale metabolic model of an organism or community that the file does not name. It holds 3 reactions and 4 genes.
The model file names no subsystems; reactions are grouped by the subsystem or pathway that their identifiers have in BiGG, VMH, KEGG or MetaCyc, so a group may be only a fragment of its pathway.

1. Dihydrofolate reductase (NAD+), EC 1.5.1.3
   7,8-Dihydrofolate + H+ + NADH -> NAD+ + 5,6,7,8-Tetrahydrofolate  (cytosol)
   Genes: k141_105_37

2. Glycine cleavage complex, EC 2.1.2.10
   S Aminomethyldihydrolipoylprotein CH6NS2X + 5,6,7,8-Tetrahydrofolate -> Dihydrolipolprotein H2S2X + 5,10-Methylenetetrahydrofolate + Ammonium  (cytosol)
   Genes: k141_63_27 or (k141_63_27 and k141_82_112)

3. FGFT_1
   N1-(5-Phospho-D-ribosyl)glycinamide + H2O + 5,10-Methenyltetrahydrofolate -> N2-Formyl-N1-(5-phospho-D-ribosyl)glycinamide + 2 H+ + 5,6,7,8-Tetrahydrofolate  (cytosol)
   Genes: k141_84_45

Genes: k141_105_37, k141_84_45, k141_63_27, k141_82_112